One subsystem of Path2Models BMID000000141271, a genome-scale metabolic model of Mycoplasma bovis (strain ATCC 25523 / PG45): 1 reaction and 2 genes.
The model assigns no subsystems; reactions are grouped by the KEGG pathway of their KEGG reaction, so a group may be only a fragment of its pathway. Arrows are two-way because the pipeline did not curate directions.

- glycerone phosphate ⇌ D-glyceraldehyde 3-phosphate in the intracellular. D-glyceraldehyde-3-phosphate aldose-ketose-isomerase (EC 5.3.1.1), encoded by tpiA [MBOVPG45_0299] or MetaCyc_GHDH_300_MONOMER.

Genes: tpiA, MetaCyc_GHDH_300_MONOMER

Subsystem: Inositol phosphate metabolism